Lipopolysaccharide biosynthesis in Acinetobacter baumannii strain 470.1405
Subsystem of iCN718 strain model 470.1405, a genome-scale metabolic model of Acinetobacter baumannii strain 470.1405. It holds 13 reactions and 13 genes.

reaction | equation | compartment | EC | gene rule | PMID
A5PISO: Arabinose-5-phosphate isomerase | D-Ribulose 5-phosphate <=> D-Arabinose 5-phosphate | cytosol | 5.3.1.13 | ABAYE2492 | -
KDOPS: 3-deoxy -D-manno-octulosonic -acid 8-phosphate synthase | D-Arabinose 5-phosphate + H2O + Phosphoenolpyruvate => 3-Deoxy-D-manno-octulosonate 8-phosphate + Phosphate | cytosol | 2.5.1.55 | ABAYE1668 | -
KDOPP: 3-deoxy-manno-octulosonate-8-phosphatase | H2O + 3-Deoxy-D-manno-octulosonate 8-phosphate => 3-Deoxy-D-manno-2-octulosonate + Phosphate | cytosol | 3.1.3.45 | ABAYE2491 | -
KDOCT2: 3-deoxy-manno-octulosonate cytidylyltransferase | CTP C9H12N3O14P3 + 3-Deoxy-D-manno-2-octulosonate => CMP-3-deoxy-D-manno-octulosonate + Diphosphate | cytosol | 2.7.7.38 | ABAYE2076 | -
MOAT: 3-deoxy-D-manno-octulosonic acid transferase | CMP-3-deoxy-D-manno-octulosonate + 2,3,2'3'-Tetrakis(beta-hydroxymyristoyl)-D-glucosaminyl-1,6-beta-D-glucosamine 1,4'-bisphosphate => CMP C9H12N3O8P + H+ + KDO-lipid IV(A) | cytosol | 2.4.99.12 | ABAYE0175 | -
MOAT2: 3-deoxy-D-manno-octulosonic acid transferase | CMP-3-deoxy-D-manno-octulosonate + KDO-lipid IV(A) => CMP C9H12N3O8P + H+ + KDO(2)-lipid IV(A) | cytosol | 2.4.99.13 | ABAYE0175 | -
UNGSA1 | Tetradecanoyl-ACP + UDP-N-acetyl-D-glucosamine => Acyl carrier protein + UDP-3-O-(3-hydroxytetradecanoyl)-N-acetylglucosamine | cytosol | - | ABAYE1587 | -
UHGADA: UDP-3-O-acetylglucosamine deacetylase | H2O + UDP-3-O-(3-hydroxytetradecanoyl)-N-acetylglucosamine => Acetate + UDP-3-O-(3-hydroxytetradecanoyl)-D-glucosamine | cytosol | 3.5.1.108 | ABAYE0154 | -
UNGSA2 | Tetradecanoyl-ACP + UDP-3-O-(3-hydroxytetradecanoyl)-D-glucosamine => Acyl carrier protein + H+ + UDP-2,3-bis(3-hydroxytetradecanoyl)glucosamine | cytosol | - | ABAYE1585 | -
LPADSS: Lipid A disaccaride synthase | 2,3-Bis(3-hydroxytetradecanoyl)-beta-D-glucosaminyl 1-phosphate + UDP-2,3-bis(3-hydroxytetradecanoyl)glucosamine => H+ + Lipid A Disaccharide + UDP C9H11N2O12P2 | cytosol | 2.4.1.182 | ABAYE1983 | -
TDSK: Tetraacyldisaccharide 4'kinase | ATP C10H12N5O13P3 + Lipid A Disaccharide => ADP C10H12N5O10P2 + H+ + 2,3,2'3'-Tetrakis(beta-hydroxymyristoyl)-D-glucosaminyl-1,6-beta-D-glucosamine 1,4'-bisphosphate | cytosol | 2.7.1.130 | ABAYE2077 | -
UDDH23 | H2O + UDP-2,3-bis(3-hydroxytetradecanoyl)glucosamine => H+ + 2,3-Bis(3-hydroxytetradecanoyl)-beta-D-glucosaminyl 1-phosphate + UMP C9H11N2O9P | cytosol | - | ABAYE1453 | -
LAULKD | KDO2-(lauroyl)-lipid4 + Tetradecanoyl-ACP => Acyl carrier protein + KDO(2)-lipid IV(A) | cytosol | - | ABAYE0885 or ABAYE3343 | -